Pathway: Degradation of aromatic compounds - Vibrio diabolicus
KEGG pathway vdb01220
Organism: Vibrio diabolicus (Prokaryotes > Bacteria > other Gammaproteobacteria > Vibrio)
The steps and any description are KEGG's general ones. This genome's genes are matched to them by orthology.
Class: Pathway map

Microorganisms are known to be capable of degrading diverse chemical substances including man-made chemicals in the environment that are mostly aromatic compounds. This diagram illustrates combination patterns of reaction modules for biodegradation of aromatic compounds, consisting of three main types of ring dihydroxylation modules, followed by meta- or ortho-cleavage modules, together with an optional preprocessing module for converting methyl group to carboxyl group on the aromatic ring.

## Reactions
  Acetaldehyde => Acetyl-CoA. Acetaldehyde + CoA + NAD+ <=> Acetyl-CoA + NADH + H+ (R00228, EC 1.2.1.10). Catalysed by acetaldehyde dehydrogenase / alcohol dehydrogenase: AL552_19245.
  5-Carboxymethyl-2-hydroxymuconate <=> 5-Carboxy-2-oxohept-3-enedioate (R04379, EC 5.3.3.10). Catalysed by 5-carboxymethyl-2-hydroxymuconate isomerase: AL552_09615.
  3,4-Dihydroxybenzoate => 3-Carboxy-cis,cis-muconate. 3,4-Dihydroxybenzoate + Oxygen <=> 3-Carboxy-cis,cis-muconate (R01631, EC 1.13.11.3). Catalysed by protocatechuate 3,4-dioxygenase, beta subunit: AL552_08120.
  2-Carboxy-2,5-dihydro-5-oxofuran-2-acetate => 2-Oxo-2,3-dihydrofuran-5-acetate. 2-Carboxy-2,5-dihydro-5-oxofuran-2-acetate <=> 2-Oxo-2,3-dihydrofuran-5-acetate + CO2 (R03470, EC 4.1.1.44). Catalysed by 4-carboxymuconolactone decarboxylase: AL552_01115, AL552_03390.
  Phenol => 4-Hydroxybenzoate. 4-Hydroxybenzoate <=> Phenol + CO2 (R01238, EC 4.1.1.61). Catalysed by flavin prenyltransferase: AL552_09985.
  1-Hydroxymethylnaphthalene => 1-Naphthaldehyde. 1-Hydroxymethylnaphthalene + NAD+ <=> 1-Naphthaldehyde + NADH + H+ (R06917, EC 1.1.1.1). Catalysed by S-(hydroxymethyl)glutathione dehydrogenase / alcohol dehydrogenase: AL552_02870; acetaldehyde dehydrogenase / alcohol dehydrogenase: AL552_19245; alcohol dehydrogenase: AL552_00595.
  (2-Naphthyl)methanol => 2-Naphthaldehyde. (2-Naphthyl)methanol + NAD+ <=> 2-Naphthaldehyde + NADH + H+ (R06927, EC 1.1.1.1). Catalysed by S-(hydroxymethyl)glutathione dehydrogenase / alcohol dehydrogenase: AL552_02870; acetaldehyde dehydrogenase / alcohol dehydrogenase: AL552_19245; alcohol dehydrogenase: AL552_00595.
